Arginine and proline metabolism - Paenibacillus sp. FSL R7-0331
KEGG pathway paee00330
Organism: Paenibacillus sp. FSL R7-0331 (Prokaryotes > Bacteria > Bacilli > Paenibacillus)
The steps and any description are KEGG's general ones. This genome's genes are matched to them by orthology.
Class: Metabolism > Amino acid metabolism

Proline biosynthesis, glutamate => proline (module M00015, complete in this genome):
1. L-Glutamate => L-Glutamyl 5-phosphate. ATP + L-Glutamate <=> ADP + L-Glutamyl 5-phosphate (R00239, EC 2.7.2.11). Catalysed by glutamate 5-kinase: R70331_20145.
2. L-Glutamyl 5-phosphate => L-Glutamate 5-semialdehyde. L-Glutamate 5-semialdehyde + Orthophosphate + NADP+ <=> L-Glutamyl 5-phosphate + NADPH + H+ (R03313, EC 1.2.1.41). Catalysed by glutamate-5-semialdehyde dehydrogenase: proA (R70331_20150).
3. L-Glutamate 5-semialdehyde <=> (S)-1-Pyrroline-5-carboxylate. L-Glutamate 5-semialdehyde <=> (S)-1-Pyrroline-5-carboxylate + H2O (R03314). Non-enzymatic.
4. (S)-1-Pyrroline-5-carboxylate <=> L-Proline. L-Proline + NADP+ <=> (S)-1-Pyrroline-5-carboxylate + NADPH + H+ (R01251, EC 1.5.1.2). Catalysed by pyrroline-5-carboxylate reductase: R70331_19255, R70331_20155.

Polyamine biosynthesis, arginine => agmatine => putrescine => spermidine (module M00133, partly present):
1. L-Arginine => Agmatine. L-Arginine <=> Agmatine + CO2 (R00566, EC 4.1.1.19). Catalysed by arginine decarboxylase: R70331_12805.
2. Agmatine => Putrescine. Reaction R01157. No gene is listed for this step.
3. New starting compound: S-Adenosyl-L-methionine => S-Adenosylmethioninamine. Reaction R00178. No gene is listed for this step.
4. S-Adenosylmethioninamine + Putrescine => Spermidine. S-Adenosylmethioninamine + Putrescine <=> 5'-Methylthioadenosine + Spermidine (R01920, EC 2.5.1.16). Catalysed by spermidine synthase: R70331_03850.

Further reactions:
- N4-Acetylaminobutanal => 4-Acetamidobutanoate. N4-Acetylaminobutanal + NAD+ + H2O <=> 4-Acetamidobutanoate + NADH + H+ (R05050, EC 1.2.1.3). Catalysed by aldehyde dehydrogenase (NAD+): R70331_26860.
- (S)-1-Pyrroline-5-carboxylate <=> L-Proline. L-Proline + NAD+ <=> (S)-1-Pyrroline-5-carboxylate + NADH + H+ (R01248, EC 1.5.1.2). Catalysed by pyrroline-5-carboxylate reductase: R70331_19255, R70331_20155.
- 4-Guanidinobutanamide => 4-Guanidinobutanoate. 4-Guanidinobutanamide + H2O <=> 4-Guanidinobutanoate + Ammonia (R03180, EC 3.5.1.4). Catalysed by amidase: R70331_04130, R70331_06585, R70331_07235, R70331_13645.
- Agmatine => N-Carbamoylputrescine. Agmatine + H2O <=> N-Carbamoylputrescine + Ammonia (R01416, EC 3.5.3.12). Catalysed by agmatine deiminase: R70331_01505.
- N-Carbamoylputrescine => Putrescine. N-Carbamoylputrescine + H2O <=> Putrescine + CO2 + Ammonia (R01152, EC 3.5.1.53). Catalysed by N-carbamoylputrescine amidase: R70331_01510.
- 4-Aminobutyraldehyde => 4-Aminobutanoate. 4-Aminobutyraldehyde + NADP+ + H2O <=> 4-Aminobutanoate + NADPH + H+ (R01986, EC 1.2.1.3). Catalysed by aldehyde dehydrogenase (NAD+): R70331_26860.
- 4-Aminobutyraldehyde => 4-Aminobutanoate. 4-Aminobutyraldehyde + NAD+ + H2O <=> 4-Aminobutanoate + NADH + H+ (R02549, EC 1.2.1.3). Catalysed by aldehyde dehydrogenase (NAD+): R70331_26860.
- Putrescine => N-Acetylputrescine. Acetyl-CoA + Putrescine <=> CoA + N-Acetylputrescine (R01154, EC 2.3.1.57). Catalysed by diamine N-acetyltransferase: R70331_14830.
- Agmatine => N1-[(S)-3-amino-3-carboxypropyl]agmatine. N1-[(S)-3-amino-3-carboxypropyl]agmatine + NADP+ + H2O <=> Agmatine + L-Aspartate 4-semialdehyde + NADPH + H+ (R13291, EC 1.5.1.55). Catalysed by carboxyaminopropylagmatine dehydrogenase: R70331_10800.
- N1-[(S)-3-amino-3-carboxypropyl]agmatine => N1-(3-Aminopropyl)agmatine. N1-[(S)-3-amino-3-carboxypropyl]agmatine <=> N1-(3-Aminopropyl)agmatine + CO2 (R13284, EC 4.1.1.127). Catalysed by carboxyaminopropylagmatine decarboxylase: R70331_10805.
- Creatinine <=> Creatine. Creatinine + H2O <=> Creatine (R01884, EC 3.5.2.10). Catalysed by creatinine amidohydrolase: R70331_17990.
- N-Methylhydantoin <=> N-Carbamoylsarcosine. ATP + N-Methylhydantoin + 2 H2O <=> ADP + Orthophosphate + N-Carbamoylsarcosine (R03187, EC 3.5.2.14). Catalysed by N-methylhydantoinase A: R70331_16435; N-methylhydantoinase B: R70331_16430.
- L-1-Pyrroline-3-hydroxy-5-carboxylate => Hydroxyproline. Hydroxyproline + NAD+ <=> L-1-Pyrroline-3-hydroxy-5-carboxylate + NADH + H+ (R03291, EC 1.5.1.2). Catalysed by pyrroline-5-carboxylate reductase: R70331_19255, R70331_20155.
- L-1-Pyrroline-3-hydroxy-5-carboxylate => Hydroxyproline. Hydroxyproline + NADP+ <=> L-1-Pyrroline-3-hydroxy-5-carboxylate + NADPH + H+ (R03293, EC 1.5.1.2). Catalysed by pyrroline-5-carboxylate reductase: R70331_19255, R70331_20155.
- Peptide => L-Proline. Peptide + H2O <=> L-Proline + Peptide (R00135, EC 3.4.11.5). Catalysed by proline iminopeptidase: R70331_30675.

Modules complete in this genome:
- Proline biosynthesis, glutamate => proline (M00015)
